Lysine metabolism in Helicobacter pylori F30
Subsystem of AGORA2 Helicobacter pylori F30, a genome-scale metabolic model of Helicobacter pylori F30, version 2.01. It holds 13 reactions and 17 genes.
Reactions are grouped by the subsystem they have in other AGORA2 strains.

1. Lysine biosynthesis AAA pathway 2/AcetylCoA to Lysine
   N2-Acetyl-L-aminoadipyl-delta-phosphate + Nicotinamide adenine dinucleotide phosphate - reduced → N2-Acetyl-L-aminoadipate semialdehyde + Nicotinamide adenine dinucleotide phosphate + hydrogenphosphate  (cytoplasm)
   Genes: HPF30_RS01090 or WP_000860935.1

2. N2-(D-1-carboxylethyl)-L-lysine:NADP+ oxidoreductase (L-lysine-forming)
   Water + Lysopine + Nicotinamide adenine dinucleotide phosphate ⇌ proton + L-lysine + Nicotinamide adenine dinucleotide phosphate - reduced + Pyruvate  (cytoplasm)
   Genes: HPF30_RS01245 or WP_000404535.1

3. lysine decarboxylase, EC 4.1.1.18
   proton + L-lysine → 1,5-Diaminopentane + Carbon dioxide  (cytoplasm)
   Genes: HPF30_RS01895 or WP_001158563.1

4. 4-hydroxy-tetrahydrodipicolinate synthase
   L-Aspartate 4-semialdehyde + Pyruvate ⇌ 4-hydroxy-tetrahydrodipicolinate + Water + proton  (cytoplasm)
   Genes: 866345.4.911.peg

5. 4-hydroxy-tetrahydrodipicolinate reductase
   4-hydroxy-tetrahydrodipicolinate + proton + Nicotinamide adenine dinucleotide - reduced ⇌ Water + Nicotinamide adenine dinucleotide + 2,3,4,5-Tetrahydrodipicolinate  (cytoplasm)
   Genes: 866345.4.858.peg

6. tetrahydrodipicolinate succinylase, EC 2.3.1.117
   Water + Succinyl-CoA + 2,3,4,5-Tetrahydrodipicolinate → Coenzyme A + N-Succinyl-2-L-amino-6-oxoheptanedioate  (cytoplasm)
   Genes: 866345.4.737.peg

7. succinyldiaminopimelate transaminase, EC 2.6.1.17
   2-Oxoglutarate + N-Succinyl-LL-2,6-diaminoheptanedioate ⇌ L-glutamate + N-Succinyl-2-L-amino-6-oxoheptanedioate  (cytoplasm)
   Genes: 866345.4.739_9.peg

8. N6-(L-1,3-Dicarboxypropyl)-L-lysine:NAD+ oxidoreductase
   Water + Nicotinamide adenine dinucleotide + L-saccharopinate(1-) ⇌ L-allysine + L-glutamate + proton + Nicotinamide adenine dinucleotide - reduced  (cytoplasm)
   Genes: WP_014535286.1

9. N-acetyl-L,L-diaminopimelate deacetylase, EC 3.5.1.47
   Water + N6-Acetyl-LL-2,6-diaminoheptanedioate ⇌ LL-2,6-Diaminoheptanedioate + Acetate  (cytoplasm)
   Genes: 866345.4.799_17.peg

10. diaminopimelate epimerase, EC 5.1.1.7
   LL-2,6-Diaminoheptanedioate ⇌ meso-2,6-Diaminoheptanedioate  (cytoplasm)
   Genes: WP_000232463.1 or HPF30_RS03940

11. diaminopimelate decarboxylase, EC 4.1.1.20
   meso-2,6-Diaminoheptanedioate + proton → Carbon dioxide + L-lysine  (cytoplasm)
   Genes: 866345.4.915_21.peg

12. succinyl-diaminopimelate desuccinylase, EC 3.5.1.18
   Water + N-Succinyl-LL-2,6-diaminoheptanedioate → LL-2,6-Diaminoheptanedioate + Succinate  (cytoplasm)
   Genes: 866345.4.1138.peg

13. rxn01421
   2-oxoadipate(2-) + Nicotinamide adenine dinucleotide + Ammonium ⇌ 2-aminomuconate(2-) + Water + proton + Nicotinamide adenine dinucleotide - reduced  (cytoplasm)
   Genes: WP_001169350.1

Genes: 866345.4.858.peg, 866345.4.911.peg, HPF30_RS01090, WP_000860935.1, HPF30_RS01245, WP_000404535.1, 866345.4.799_17.peg, 866345.4.915_21.peg, WP_000232463.1, HPF30_RS03940, HPF30_RS01895, WP_001158563.1, WP_014535286.1, 866345.4.1138.peg, 866345.4.739_9.peg, 866345.4.737.peg, WP_001169350.1